Burkholderia_pseudomallei_K96243_SEED_model (yw595/SEED): Reactions with no subsystem (part 1 of 4)
Organism: Burkholderia pseudomallei K96243
685 reactions and 510 genes.

- H2O + 2-Acyl-sn-glycero-3-phosphoglycerol octadec-11-enoyl ⇌ H+ + Glycerophosphoglycerol + octadecenoate in the cytosol. Lysophospholipase L2 (2-acylglycerophosphoglycerol, n-C18:1) (EC 3.1.1.5), encoded by (peg.1209) or (peg.4849).
- H2O + 1-Acyl-sn-glycero-3-phosphoglycerol dodecanoyl ⇌ H+ + ddca + Glycerophosphoglycerol in the cytosol. Lysophospholipase L1 (2-acylglycerophosphoglycerol, n-C12:0) (periplasm) (EC 3.1.1.5), encoded by (peg.1209) or (peg.4849).
- H2O + 1-Acyl-sn-glycero-3-phosphoethanolamine dodecanoyl ⇌ H+ + Glycerophosphoethanolamine + ddca in the cytosol. Lysophospholipase L1 (2-acylglycerophosphoethanolamine, n-C12:0) (periplasm) (EC 3.1.1.5), encoded by (peg.1209) or (peg.4849).
- H2O + 2-Acyl-sn-glycero-3-phosphoethanolamine hexadec-9-enoyl ⇌ H+ + Glycerophosphoethanolamine + hexadecenoate in the cytosol. Lysophospholipase L2 (2-acylglycerophosphoethanolamine, n-C16:1) (EC 3.1.1.5), encoded by (peg.1209) or (peg.4849).
- H2O + 1-Acyl-sn-glycero-3-phosphoethanolamine hexadec-9-enoyl ⇌ H+ + Glycerophosphoethanolamine + hexadecenoate in the cytosol. Lysophospholipase L1 (2-acylglycerophosphoethanolamine, n-C16:1) (periplasm) (EC 3.1.1.5), encoded by (peg.1209) or (peg.4849).
- H2O + L-2-Lysophosphatidylethanolamine ⇌ H+ + Glycerophosphoethanolamine + octadecenoate in the cytosol. Lysophospholipase L1 (2-acylglycerophosphoethanolamine, n-C18:1) (periplasm) (EC 3.1.1.5), encoded by (peg.1209) or (peg.4849).
- H2O + 2-Acyl-sn-glycero-3-phosphoethanolamine octadec-11-enoyl ⇌ H+ + Glycerophosphoethanolamine + octadecenoate in the cytosol. Lysophospholipase L2 (2-acylglycerophosphoethanolamine, n-C18:1) (EC 3.1.1.5), encoded by (peg.1209) or (peg.4849).
- H2O + 1-Acyl-sn-glycero-3-phosphoethanolamine tetradec-7-enoyl ⇌ H+ + Glycerophosphoethanolamine + tetradecenoate in the cytosol. Lysophospholipase L1 (2-acylglycerophosphoethanolamine, n-C14:1) (periplasm) (EC 3.1.1.5), encoded by (peg.1209) or (peg.4849).
- H2O + 2-Acyl-sn-glycero-3-phosphoethanolamine tetradec-7-enoyl ⇌ H+ + Glycerophosphoethanolamine + tetradecenoate in the cytosol. Lysophospholipase L2 (2-acylglycerophosphoethanolamine, n-C14:1) (EC 3.1.1.5), encoded by (peg.1209) or (peg.4849).
- H2O + 1-Acyl-sn-glycero-3-phosphoethanolamine hexadecanoyl ⇌ H+ + Palmitate + Glycerophosphoethanolamine in the cytosol. Lysophospholipase L1 (2-acylglycerophosphoethanolamine, n-C16:0) (periplasm) (EC 3.1.1.5), encoded by (peg.1209) or (peg.4849).
- H2O + 1-Acyl-sn-glycero-3-phosphoglycerol hexadecanoyl ⇌ H+ + Palmitate + Glycerophosphoglycerol in the cytosol. Lysophospholipase L1 (2-acylglycerophosphoglycerol, n-C16:0) (periplasm) (EC 3.1.1.5), encoded by (peg.1209) or (peg.4849).
- H2O + 2-hexadecanoyl-sn-glycerol 3-phosphate ⇌ H+ + Glycerol-3-phosphate + Palmitate in the cytosol. Lysophospholipase L2 (2-acylglycerophosphotidate, n-C16:0) (EC 3.1.1.5), encoded by (peg.1209) or (peg.4849).
- H2O + 1-hexadec-9-enoyl-sn-glycerol 3-phosphate ⇌ H+ + Glycerol-3-phosphate + hexadecenoate in the cytosol. Lysophospholipase L1 (2-acylglycerophosphotidate, n-C16:1) (periplasm) (EC 3.1.1.5), encoded by (peg.1209) or (peg.4849).
- H2O + 2-octadec-11-enoyl-sn-glycerol 3-phosphate ⇌ H+ + Glycerol-3-phosphate + octadecenoate in the cytosol. Lysophospholipase L2 (2-acylglycerophosphotidate, n-C18:1) (EC 3.1.1.5), encoded by (peg.1209) or (peg.4849).
- Glycerol-3-phosphate + CDP-1,2-dioctadecanoylglycerol ⇌ CMP + Phosphatidylglycerophosphate dioctadecanoyl in the cytosol. Phosphatidylglycerol synthase (n-C18:0) (EC 2.7.8.5), encoded by peg.4309.
- H2O + Phosphatidylglycerophosphate dioctadecanoyl → Phosphate + H+ + Phosphatidylglycerol dioctadecanoyl in the cytosol. phosphatidylglycerol phosphate phosphatase (n-C18:0) (EC 3.1.3.27), encoded by peg.5444.
- 2 Phosphatidylglycerol dioctadecanoyl ⇌ Glycerol + Stearoylcardiolipin (B. subtilis) in the cytosol. stearoyl-cardiolipin synthase, encoded by (peg.1932) or (peg.2411) or (peg.4552).
- 2 Diisohexadecanoylphosphatidylglycerol ⇌ Glycerol + Isohexadecanoylcardiolipin (B. subtilis) in the cytosol. isohexadecanoyl-cardiolipin synthase, encoded by (peg.1932) or (peg.2411) or (peg.4552).
- 2 Diisopentadecanoylphosphatidylglycerol ⇌ Glycerol + Isopentadecanoylcardiolipin (B. subtilis) in the cytosol. isopentadecanoyl-cardiolipin synthase, encoded by (peg.1932) or (peg.2411) or (peg.4552).
- 2 Diisotetradecanoylphosphatidylglycerol ⇌ Glycerol + Isotetradecanoylcardiolipin (B. subtilis) in the cytosol. isotetradecanoyl-cardiolipin synthase, encoded by (peg.1932) or (peg.2411) or (peg.4552).
- 2 Phosphatidylglycerol dihexadecanoyl ⇌ Glycerol + Palmitoylcardiolipin (B. subtilis) in the cytosol. palmitoyl-cardiolipin synthase, encoded by (peg.1932) or (peg.2411) or (peg.4552).
- 2 Diisoheptadecanoylphosphatidylglycerol ⇌ Glycerol + Isoheptadecanoylcardiolipin (B. subtilis) in the cytosol. isoheptadecanoyl-cardiolipin synthase, encoded by (peg.1932) or (peg.2411) or (peg.4552).
- H2O + Glycerophosphoglycerol ⇌ Glycerol-3-phosphate + Glycerol in the cytosol. Glycerophosphodiester phosphodiesterase (Glycerophosphoglycerol) (EC 3.1.4.46), encoded by (peg.4837) or (peg.5289) or (peg.5722).
- Glycerol-3-phosphate + Myristoyl-ACP → ACP + 1-tetradecanoyl-sn-glycerol 3-phosphate in the cytosol. glycerol-3-phosphate acyltransferase (C14:0) (EC 2.3.1.15), encoded by peg.3180 and peg.4761.
- Isobutyryl-CoA + ACP ⇌ CoA + isobutyryl-ACP in the cytosol. 2-methylpropionyl-CoA:[acyl-carrier-protein] transferase (EC 2.3.1.0), encoded by (peg.4759) or (peg.725) or (peg.985).
- H+ + Malonyl-acyl-carrierprotein- + isobutyryl-ACP → CO2 + ACP + 4-methyl-3-oxo-pentanoyl-ACP in the cytosol. 2-methylpropionyl-ACP:malonyl-[acyl-carrier-protein] C-acyltransferase (decarboxylating) (EC 2.3.1.0), encoded by (peg.4757 and peg.4760) or (peg.4757 and peg.5090 and peg.5092).
- Isovaleryl-CoA + ACP ⇌ CoA + isovaleryl-ACP in the cytosol. 3-methylbutanoyl-CoA:[acyl-carrier-protein] transferase (EC 2.3.1.0), encoded by (peg.4759) or (peg.725) or (peg.985).
- H+ + Malonyl-acyl-carrierprotein- + isovaleryl-ACP → CO2 + ACP + 5-methyl-3-oxo-hexanoyl-ACP in the cytosol. 3-methylbutanoyl-ACP:malonyl-[acyl-carrier-protein] C-acyltransferase (decarboxylating) (EC 2.3.1.0), encoded by (peg.4757 and peg.4760) or (peg.4757 and peg.5090 and peg.5092).
- CoA + 14-methyl-pentadecanoyl-ACP ⇌ fa6coa + ACP in the cytosol. 14-methyl-pentadecanoyl-ACP:[acyl-carrier-protein] transferase (EC 2.3.1.0), encoded by (peg.4759) or (peg.725) or (peg.985).
- fa6coa + 1-isohexadecanoyl-sn-glycerol 3-phosphate → CoA + 1,2-diisohexadecanoyl-sn-glycerol 3-phosphate in the cytosol. isohexadecanoyl-1-acylglycerol-3-phosphate O-acyltransferase (EC 2.3.1.51), encoded by peg.4891.
- CTP + 1,2-diisohexadecanoyl-sn-glycerol 3-phosphate ⇌ PPi + CDP-1,2-diisohexadecanoylglycerol in the cytosol. isohexadecanoyl-phosphatidate cytidylyltransferase (EC 2.7.7.41), encoded by peg.4473.
- Glycerol-3-phosphate + CDP-1,2-diisohexadecanoylglycerol ⇌ CMP + Diisohexadecanoylphosphatidylglycerophosphate in the cytosol. isohexadecanoyl-CDPdiacylglycerol:sn-glycerol-3-phosphate 3-phosphatidyltransferase (EC 2.7.8.5), encoded by peg.4309.
- H2O + Diisohexadecanoylphosphatidylglycerophosphate → Phosphate + H+ + Diisohexadecanoylphosphatidylglycerol in the cytosol. isohexadecanoyl-Phosphatidylglycerophosphate phosphohydrolase (EC 3.1.3.27), encoded by peg.5444.
- L-Serine + CDP-1,2-diisohexadecanoylglycerol → CMP + H+ + Diisohexadecanoylphosphatidylserine in the cytosol. isohexadecanoyl-CDPdiacylglycerol-serine O-phosphatidyltransferase (EC 2.7.8.8), encoded by peg.3550.
- 2 H+ + Diisohexadecanoylphosphatidylserine ⇌ CO2 + Diisohexadecanoylphosphatidylethanolamine in the cytosol. isohexadecanoyl-phosphatidylserine decarboxylase (EC 4.1.1.65), encoded by (peg.2081) or (peg.3549).
- ATP + 1,2-Diisohexadecanoyl-sn-glycerol ⇌ ADP + 1,2-diisohexadecanoyl-sn-glycerol 3-phosphate in the cytosol. isohexadecanoyl-Diacylglycerol kinase (EC 2.7.1.107), encoded by peg.3539.
- Glycerol-3-phosphate + fa6coa → CoA + 1-isohexadecanoyl-sn-glycerol 3-phosphate in the cytosol. isohexadecanoyl-glycerol-3-phosphate O-acyltransferase (EC 2.3.1.15), encoded by peg.3180 and peg.4761.
- CoA + 12-methyl-tridecanoyl-ACP ⇌ fa1coa + ACP in the cytosol. 12-methyl-tridecanoyl-ACP:[acyl-carrier-protein] transferase (EC 2.3.1.0), encoded by (peg.4759) or (peg.725) or (peg.985).
- Glycerol-3-phosphate + fa1coa → CoA + 1-isotetradecanoyl-sn-glycerol 3-phosphate in the cytosol. isotetradecanoyl-glycerol-3-phosphate O-acyltransferase (EC 2.3.1.15), encoded by peg.3180 and peg.4761.
- fa1coa + 1-isotetradecanoyl-sn-glycerol 3-phosphate → CoA + 1,2-diisotetradecanoyl-sn-glycerol 3-phosphate in the cytosol. isotetradecanoyl-1-acylglycerol-3-phosphate O-acyltransferase (EC 2.3.1.51), encoded by peg.4891.
- ATP + 1,2-Diisotetradecanoyl-sn-glycerol ⇌ ADP + 1,2-diisotetradecanoyl-sn-glycerol 3-phosphate in the cytosol. isotetradecanoyl-Diacylglycerol kinase (EC 2.7.1.107), encoded by peg.3539.
- CTP + 1,2-diisotetradecanoyl-sn-glycerol 3-phosphate ⇌ PPi + CDP-1,2-diisotetradecanoylglycerol in the cytosol. isotetradecanoyl-phosphatidate cytidylyltransferase (EC 2.7.7.41), encoded by peg.4473.
- Glycerol-3-phosphate + CDP-1,2-diisotetradecanoylglycerol ⇌ CMP + Diisotetradecanoylphosphatidylglycerophosphate in the cytosol. isotetradecanoyl-CDPdiacylglycerol:sn-glycerol-3-phosphate 3-phosphatidyltransferase (EC 2.7.8.5), encoded by peg.4309.
- H2O + Diisotetradecanoylphosphatidylglycerophosphate → Phosphate + H+ + Diisotetradecanoylphosphatidylglycerol in the cytosol. isotetradecanoyl-Phosphatidylglycerophosphate phosphohydrolase (EC 3.1.3.27), encoded by peg.5444.
- L-Serine + CDP-1,2-diisotetradecanoylglycerol → CMP + H+ + Diisotetradecanoylphosphatidylserine in the cytosol. isotetradecanoyl-CDPdiacylglycerol-serine O-phosphatidyltransferase (EC 2.7.8.8), encoded by peg.3550.
- 2 H+ + Diisotetradecanoylphosphatidylserine ⇌ CO2 + Diisotetradecanoylphosphatidylethanolamine in the cytosol. isotetradecanoyl-phosphatidylserine decarboxylase (EC 4.1.1.65), encoded by (peg.2081) or (peg.3549).
- CoA + hexadecanoyl-acp ⇌ Palmitoyl-CoA + ACP in the cytosol. hexadecanoyl-ACP:[acyl-carrier-protein] transferase (EC 2.3.1.2), encoded by (peg.4759) or (peg.725) or (peg.985).
- Glycerol-3-phosphate + Palmitoyl-CoA → CoA + 1-hexadecanoyl-sn-glycerol 3-phosphate in the cytosol. palmitoyl-glycerol-3-phosphate O-acyltransferase (EC 2.3.1.15), encoded by peg.3180 and peg.4761.
- H2O + 1-hexadecanoyl-sn-glycerol 3-phosphate ⇌ H+ + Glycerol-3-phosphate + Palmitate in the cytosol. Lysophospholipase L1 (2-acylglycerophosphotidate, n-C16:0) (periplasm) (EC 3.1.1.5), encoded by (peg.1209) or (peg.4849).
- H2O + 2-tetradecanoyl-sn-glycerol 3-phosphate ⇌ H+ + Glycerol-3-phosphate + Myristic acid in the cytosol. Lysophospholipase L2 (2-acylglycerophosphotidate, n-C14:0) (EC 3.1.1.5), encoded by (peg.1209) or (peg.4849).
- Glycerol-3-phosphate + CDP-1,2-diisoheptadecanoylglycerol ⇌ CMP + Diisoheptadecanoylphosphatidylglycerophosphate in the cytosol. isoheptadecanoyl-CDPdiacylglycerol:sn-glycerol-3-phosphate 3-phosphatidyltransferase (EC 2.7.8.5), encoded by peg.4309.
- H2O + Diisoheptadecanoylphosphatidylglycerophosphate → Phosphate + H+ + Diisoheptadecanoylphosphatidylglycerol in the cytosol. isoheptadecanoyl-Phosphatidylglycerophosphate phosphohydrolase (EC 3.1.3.27), encoded by peg.5444.
- 34.7965 H2O + 40.1701 ATP + 0.00432133 NAD + 0.00432133 NADP + 0.00432133 CoA + 0.00432133 FAD + 0.00432133 Pyridoxal phosphate + 0.00432133 S-Adenosyl-L-methionine + 0.256013 L-Glutamate + 0.00432133 Heme + 0.00432133 Mn2+ + 0.595803 Glycine + 0.00432133 Zn2+ + 0.500058 L-Alanine + 0.209101 GTP + 0.333546 L-Lysine + 0.234679 L-Aspartate + 0.00432133 GSH + 0.00432133 Sulfate + 0.288275 L-Arginine + 0.129877 CTP + 0.256013 L-Glutamine + 0.209702 L-Serine + 0.00432133 TPP + 0.00432133 Cu2+ + 0.149341 L-Methionine + 0.140267 UTP + 0.00432133 Ca2+ + 0.0551573 L-Tryptophan + 0.180562 L-Phenylalanine + 0.134251 L-Tyrosine + 0.0889802 L-Cysteine + 0.00432133 Tetrahydrofolate + 0.00432133 Cl- + 0.438657 L-Leucine + 0.00750318 dATP + 0.0926226 L-Histidine + 0.215426 L-Proline + 0.234679 L-Asparagine + 0.00432133 Co2+ + 0.411598 L-Valine + 0.246647 L-Threonine + 0.00432133 Calomide + 0.00432133 10-Formyltetrahydrofolate + 0.00432133 K+ + 0.00432133 Riboflavin + 0.0159874 dGTP + 0.00432133 Mg_Mg + 0.00432133 Spermidine + 0.282551 L-Isoleucine + 0.00432133 5-Methyltetrahydrofolate + 0.0159874 dCTP + 0.00750318 TTP + 0.0290879 Bactoprenyl diphosphate + 0.00432133 Fe2+ + 0.00432133 fe3 + 0.00432133 ACP + 0.0290879 core oligosaccharide lipid A + 0.010648 phosphatidylethanolamine dioctadecanoyl + 0.010648 Phosphatidylglycerol dioctadecanoyl + 0.00432133 Ubiquinone-8 + 0.0290879 Peptidoglycan polymer (n subunits) + 0.010648 Diisoheptadecanoylphosphatidylethanolamine + 0.010648 Dianteisoheptadecanoylphosphatidylethanolamine + 0.010648 Diisoheptadecanoylphosphatidylglycerol + 0.010648 Dianteisoheptadecanoylphosphatidylglycerol + 0.010648 Stearoylcardiolipin (B. subtilis) + 0.010648 Isoheptadecanoylcardiolipin (B. subtilis) + 0.010648 Anteisoheptadecanoylcardiolipin (B. subtilis) + Protein biosynthesis + DNA replication + RNA transcription → 40 ADP + 39.9957 Phosphate + 0.602402 PPi + 40 H+ + 0.00432133 Dimethylbenzimidazole + 0.00432133 Cobinamide + Biomass + 0.00432133 apo-ACP + 0.0290879 Peptidoglycan polymer (n-1 subunits) in the cytosol. Biomass, encoded by UNIVERSAL.
- H2O + ACP ⇌ Phosphopantetheine + apo-ACP in the cytosol. [Acyl-carrier-protein] 4'-pantetheine-phosphohydrolase (EC 3.1.4.14), encoded by GAPFILLING.
- Undecaprenyl-diphospho-N-acetylmuramoyl--N-acetylglucosamine-L-ala-D-glu-meso-2-6-diaminopimeloyl-D-ala-D-ala + Peptidoglycan polymer (n-1 subunits) ⇌ Bactoprenyl diphosphate + Peptidoglycan polymer (n subunits) in the cytosol. Peptidoglycan subunit synthesis, encoded by (peg.1645) or (peg.522) or (peg.5330) or (peg.536).
- Glycerol-3-phosphate + fa3coa → CoA + 1-isopentadecanoyl-sn-glycerol 3-phosphate in the cytosol. isopentadecanoyl-glycerol-3-phosphate O-acyltransferase (EC 2.3.1.15), encoded by peg.3180 and peg.4761.
- fa3coa + 1-isopentadecanoyl-sn-glycerol 3-phosphate → CoA + 1,2-diisopentadecanoyl-sn-glycerol 3-phosphate in the cytosol. isopentadecanoyl-1-acylglycerol-3-phosphate O-acyltransferase (EC 2.3.1.51), encoded by peg.4891.
- CTP + 1,2-diisopentadecanoyl-sn-glycerol 3-phosphate ⇌ PPi + CDP-1,2-diisopentadecanoylglycerol in the cytosol. isopentadecanoyl-phosphatidate cytidylyltransferase (EC 2.7.7.41), encoded by peg.4473.
- Glycerol-3-phosphate + CDP-1,2-diisopentadecanoylglycerol ⇌ CMP + Diisopentadecanoylphosphatidylglycerophosphate in the cytosol. isopentadecanoyl-CDPdiacylglycerol:sn-glycerol-3-phosphate 3-phosphatidyltransferase (EC 2.7.8.5), encoded by peg.4309.
- H2O + Diisopentadecanoylphosphatidylglycerophosphate → Phosphate + H+ + Diisopentadecanoylphosphatidylglycerol in the cytosol. isopentadecanoyl-Phosphatidylglycerophosphate phosphohydrolase (EC 3.1.3.27), encoded by peg.5444.
- L-Serine + CDP-1,2-diisopentadecanoylglycerol → CMP + H+ + Diisopentadecanoylphosphatidylserine in the cytosol. isopentadecanoyl-CDPdiacylglycerol-serine O-phosphatidyltransferase (EC 2.7.8.8), encoded by peg.3550.
- 2 H+ + Diisopentadecanoylphosphatidylserine ⇌ CO2 + Diisopentadecanoylphosphatidylethanolamine in the cytosol. isopentadecanoyl-phosphatidylserine decarboxylase (EC 4.1.1.65), encoded by (peg.2081) or (peg.3549).
- ATP + 1,2-Diisopentadecanoyl-sn-glycerol ⇌ ADP + 1,2-diisopentadecanoyl-sn-glycerol 3-phosphate in the cytosol. isopentadecanoyl-Diacylglycerol kinase (EC 2.7.1.107), encoded by peg.3539.
- Glycerol-3-phosphate + Ubiquinone-8 → Glycerone-phosphate + Ubiquinol-8 in the cytosol. glycerol-3-phosphate dehydrogenase (ubiquinone-8) (EC 1.1.5.3, 1.1.99.5), encoded by peg.2521.
- D-fructose-1-phosphate ⇌ Glycerone-phosphate + D-Glyceraldehyde in the cytosol. D-Fructose 1-phosphate D-glyceraldehyde-3-phosphate-lyase (EC 4.1.2.13), encoded by peg.3353.
- H2O + Glycerone-phosphate → Phosphate + H+ + Glycerone in the cytosol. Glycerone phosphate phosphohydrolase (alkaline optimum) (EC 3.1.3.1), encoded by (peg.2863 and peg.2903) or (peg.3619).
- Phosphoenolpyruvate + Glycerone ⇌ Pyruvate + Glycerone-phosphate in the cytosol. Phosphoenolpyruvate:glycerone phosphotransferase (EC 2.7.1.121), encoded by peg.2574 and peg.2393 and peg.2574.
- L-Lactate + Ubiquinone-8 ⇌ Pyruvate + Ubiquinol-8 in the cytosol. L-Lactate dehydrogenase (ubiquinone) (EC 1.1.2.3), encoded by (peg.1541) or (peg.1847) or (peg.2171).
- H2O + Pyruvate + Ubiquinone-8 → CO2 + Acetate + Ubiquinol-8 in the cytosol. pyruvate oxidase (EC 1.2.2.2, 1.2.5.1), encoded by peg.1687.
- Acetate + Acetoacetyl-CoA ⇌ Acetyl-CoA + Acetoacetate in the cytosol. Acetoacetyl-CoA:acetate CoA-transferase (EC 2.8.3.8), encoded by peg.3719 and peg.3720.
- Acetyl-CoA + 4-Hydroxybutanoate ⇌ Acetate + 4-Hydroxybutyryl-CoA in the cytosol. acetyl-CoA: 4-hydroxybutanoate CoA transferase (EC 2.8.3.-), encoded by peg.1688.
- Acetyl-CoA + Spermidine → CoA + H+ + N1-Acetylspermidine in the cytosol. Spermidine acetyltransferase (EC 2.3.1.57), encoded by peg.2846.
- Acetyl-CoA + Spermidine → CoA + H+ + N8-Acetylspermidine in the cytosol. Spermidine acetyltransferase (N8) (EC 2.3.1.57), encoded by peg.2846.
- ATP + Acetyl-CoA + H2CO3 ⇌ ADP + Phosphate + H+ + Malonyl-CoA in the cytosol. Acetyl-CoA:carbon-dioxide ligase (ADP-forming) (EC 6.4.1.2), encoded by (peg.389) or (peg.388).
- NAD + (R)-3-Hydroxybutanoate ⇌ NADH + H+ + Acetoacetate in the cytosol. (R)-3-Hydroxybutanoate:NAD+ oxidoreductase (EC 1.1.1.30), encoded by peg.446.
- Pyruvate + Ciliatine ⇌ L-Alanine + Phosphonoacetaldehyde in the cytosol. (2-Aminoethyl)phosphonate:pyruvate aminotransferase (EC 2.6.1.37), encoded by (peg.501) or (peg.897).
- H2O + H+ + met-L-ala-L ⇌ L-Alanine + L-Methionine in the cytosol. aminopeptidase, encoded by (peg.1292) or (peg.3362) or (peg.4449) or (peg.4479) or (peg.4899).
- H2O + ala-L-Thr-L ⇌ L-Alanine + L-Threonine in the cytosol. aminopeptidase, encoded by (peg.1292) or (peg.3362) or (peg.4449) or (peg.4479) or (peg.4899).
- H2O + Ala-His ⇌ L-Alanine + L-Histidine in the cytosol. aminopeptidase (EC 3.4.13.18), encoded by (peg.1292) or (peg.3362) or (peg.4449) or (peg.4479) or (peg.4899).
- L-Alanine [extracellular] + Na+_Na [extracellular] ⇌ L-Alanine [cytosol] + Na+_Na [cytosol]. Sodium-alaninie symporter, encoded by peg.5284.
- H2O + Ala-Gln ⇌ L-Alanine + L-Glutamine in the cytosol. aminopeptidase (EC 3.4.13.18), encoded by (peg.1292) or (peg.3362) or (peg.4449) or (peg.4479) or (peg.4899).
- H2O + ala-L-glu-L ⇌ L-Glutamate + L-Alanine in the cytosol. aminopeptidase, encoded by (peg.1292) or (peg.3362) or (peg.4449) or (peg.4479) or (peg.4899).
- L-Glutamate [extracellular] + Na+_Na [extracellular] ⇌ L-Glutamate [cytosol] + Na+_Na [cytosol]. GLUt4i, encoded by (peg.3988) or (peg.720).
- H2O + gly-glu-L ⇌ L-Glutamate + Glycine in the cytosol. aminopeptidase, encoded by (peg.1292) or (peg.3362) or (peg.4449) or (peg.4479) or (peg.4899).
- 2-Oxoglutarate + GABA ⇌ L-Glutamate + 4-Oxobutanoate in the cytosol. 4-Aminobutanoate:2-oxoglutarate aminotransferase (EC 2.6.1.19), encoded by peg.656.
- H2O + GSH ⇌ L-Glutamate + Cys-Gly in the cytosol. glutathione hydralase (periplasmic) (EC 2.3.2.2), encoded by (peg.1272) or (peg.2525) or (peg.3034).
- L-Glutamate + L-3-Cyanoalanine ⇌ H2O + gamma-Glutamyl-beta-cyanoalanine in the cytosol. (5-Glutamyl)-peptide:amino-acid 5-glutamyltransferase (EC 2.3.2.2), encoded by (peg.1272) or (peg.2525) or (peg.3034).
- 2-Oxoglutarate + L-Tyrosine ⇌ L-Glutamate + p-hydroxyphenylpyruvate in the cytosol. L-Tyrosine:2-oxoglutarate aminotransferase (EC 2.6.1.1, 2.6.1.9), encoded by (peg.2662) or (peg.4743) or (peg.5241).
- L-Glutamate [extracellular] + H+ [extracellular] ⇌ L-Glutamate [cytosol] + H+ [cytosol]. GLUt2, encoded by peg.720.
- 2-Oxoglutarate + L-Phenylalanine ⇌ L-Glutamate + Phenylpyruvate in the cytosol. L-Phenylalanine:2-oxoglutarate aminotransferase (EC 2.6.1.1, 2.6.1.9), encoded by (peg.2662) or (peg.4743) or (peg.5241).
- L-Glutamate + H+ + L-3-Cyanoalanine → H2O + CO2 + gamma-Glutamyl-3-aminopropiononitrile in the cytosol. (5-Glutamyl)-peptide:amino-acid 5-glutamyltransferase (EC 2.3.2.2), encoded by (peg.1272) or (peg.2525) or (peg.3034).
- 2-Oxoglutarate + 4-Hydroxy-L-glutamate ⇌ L-Glutamate + 4-Hydroxy-2-oxoglutarate in the cytosol. 4-Hydroxy-L-glutamate:2-oxoglutarate aminotransferase (EC 2.6.1.23), encoded by (peg.3436) or (peg.3588) or (peg.5257).
- ATP + L-Glutamate + 10-Formyltetrahydrofolate → ADP + Phosphate + H+ + 10-Formyl-THF-L-glutamate in the cytosol. 10-Formyltetrahydrofolate:L-glutamate ligase (ADP-forming) (EC 6.3.2.12), encoded by peg.1743.
- H2O + Cys-Gly ⇌ Glycine + L-Cysteine in the cytosol. membrane alanyl aminopeptidase (EC 3.4.11.2), encoded by (peg.1292) or (peg.3362) or (peg.4449) or (peg.4479) or (peg.4899).
- H2O + Gly-Phe ⇌ Glycine + L-Phenylalanine in the cytosol. Gly-Phe aminopeptidase (EC 3.4.11.2), encoded by (peg.1292) or (peg.3362) or (peg.4449) or (peg.4479) or (peg.4899).
- H2O + gly-asp-L ⇌ Glycine + L-Aspartate in the cytosol. aminopeptidase (EC 3.4.13.18), encoded by (peg.1292) or (peg.3362) or (peg.4449) or (peg.4479) or (peg.4899).
- H2O + Gly-Cys ⇌ Glycine + L-Cysteine in the cytosol. Gly-Cys aminopeptidase (EC 3.4.11.2), encoded by (peg.1292) or (peg.3362) or (peg.4449) or (peg.4479) or (peg.4899).
- H2O + gly-asn-L ⇌ Glycine + L-Asparagine in the cytosol. aminopeptidase, encoded by (peg.1292) or (peg.3362) or (peg.4449) or (peg.4479) or (peg.4899).
- H2O + Gly-Tyr ⇌ Glycine + L-Tyrosine in the cytosol. Gly-Try aminopeptidase (EC 3.4.11.2), encoded by (peg.1292) or (peg.3362) or (peg.4449) or (peg.4479) or (peg.4899).
- H2O + NAD + Aminoacetaldehyde ⇌ NADH + Glycine + 2 H+ in the cytosol. aldehyde dehydrogenase (aminoacetaldehyde, NAD), encoded by (peg.3141) or (peg.5217).
- H2O + Gly-Leu ⇌ Glycine + L-Leucine in the cytosol. Gly-Leu aminopeptidase (EC 3.4.11.2), encoded by (peg.1292) or (peg.3362) or (peg.4449) or (peg.4479) or (peg.4899).
- L-Alanine + Glyoxalate ⇌ Pyruvate + Glycine in the cytosol. L-Alanine:glyoxylate aminotransferase (EC 2.6.1.44), encoded by peg.4815.
- D-Glucose [extracellular] + Phosphoenolpyruvate [cytosol] ⇌ Pyruvate [cytosol] + D-glucose-6-phosphate [cytosol]. Glucose-phosphotransferase (PTS) system, encoded by peg.2574 and peg.2393.
- H2O + FAD + D-Alanine ⇌ NH3 + Pyruvate + FADH2 in the cytosol. D-Amino acid dehydrogenase (EC 1.4.99.1), encoded by (peg.226) or (peg.4067) or (peg.5027) or (peg.678).
- Phosphoenolpyruvate [cytosol] + N-Acetyl-D-glucosamine [extracellular] ⇌ Pyruvate [cytosol] + N-Acetyl-D-glucosamine 6-phosphate [cytosol]. N-Acetyl-D-glucosamine transport via PEP:Pyr PTS, encoded by peg.2575 and peg.2574 and peg.2393 and peg.2574.
- Pyruvate + Tartronate semialdehyde ⇌ 2-Dehydro-3-deoxy-D-glucarate in the cytosol. rxn02346 (EC 4.1.2.20), encoded by peg.2900.
- Phosphoenolpyruvate [cytosol] + Maltose [extracellular] ⇌ Pyruvate [cytosol] + maltose-6-phosphate [cytosol]. maltose transport via PEP:Pyr PTS, encoded by peg.2574 and peg.2393 and peg.2574.
- Phosphoenolpyruvate [cytosol] + Dulcose [extracellular] ⇌ Pyruvate [cytosol] + Galactitol 1-phosphate [cytosol]. Galactitol transport via PEP:Pyr PTS, encoded by peg.2574 and peg.2393 and peg.2574.
- Phosphoenolpyruvate [cytosol] + D-Fructose [extracellular] ⇌ Pyruvate [cytosol] + D-fructose-6-phosphate [cytosol]. Fructose transport via PEP:Pyr PTS (f6p generating), encoded by peg.2574 and peg.2393 and peg.2574.
- Phosphoenolpyruvate [cytosol] + D-Mannose [extracellular] ⇌ Pyruvate [cytosol] + D-mannose-6-phosphate [cytosol]. D-mannose transport via PEP:Pyr PTS, encoded by peg.2574 and peg.2393 and peg.2574.
- Phosphoenolpyruvate [cytosol] + GLUM [extracellular] ⇌ Pyruvate [cytosol] + D-Glucosamine phosphate [cytosol]. D-glucosamine transport via PEP:Pyr PTS, encoded by peg.2574 and peg.2393 and peg.2574.
- Phosphoenolpyruvate [cytosol] + N-Acetyl-D-mannosamine [extracellular] ⇌ Pyruvate [cytosol] + N-Acetylmannosamine 6-phosphate [cytosol]. N-acetyl-D-mannosamine transport via PTS, encoded by peg.2574 and peg.2393 and peg.2574.
- Phosphoenolpyruvate [cytosol] + D-Mannitol [extracellular] ⇌ Pyruvate [cytosol] + D-mannitol-1-phosphate [cytosol]. mannitol transport via PEP:Pyr PTS, encoded by peg.2574 and peg.2393 and peg.2574.
- Phosphoenolpyruvate [cytosol] + Sucrose [extracellular] ⇌ Pyruvate [cytosol] + 6-Phosphosucrose [cytosol]. sucrose transport via PEP:Pyr PTS, encoded by peg.2574 and peg.2393 and peg.2574.
- Phosphoenolpyruvate [cytosol] + D-Fructose [extracellular] ⇌ Pyruvate [cytosol] + D-fructose-1-phosphate [cytosol]. D-fructose transport via PEP:Pyr PTS, encoded by peg.2574 and peg.2393 and peg.2574.
- Phosphoenolpyruvate [cytosol] + TRHL [extracellular] ⇌ Pyruvate [cytosol] + Trehalose 6-phosphate [cytosol]. trehalose transport via PEP:Pyr PTS (EC 2.7.1.69), encoded by peg.2574 and peg.2393 and peg.2574.
- Phosphoenolpyruvate [cytosol] + Sorbitol [extracellular] ⇌ Pyruvate [cytosol] + Sorbitol 6-phosphate [cytosol]. D-sorbitol transport via PEP:Pyr PTS, encoded by peg.2574 and peg.2393 and peg.2574.
- D-glucose-6-phosphate ⇌ beta-D-Glucose 6-phosphate in the cytosol. alpha-D-Glucose 6-phosphate ketol-isomerase (EC 5.1.3.15), encoded by peg.4065.
- Glucose-1-phosphate ⇌ D-glucose-6-phosphate in the cytosol. alpha-D-Glucose 1-phosphate 1,6-phosphomutase (EC 5.4.2.5), encoded by peg.4937.
- H2O + Gly-Met ⇌ Glycine + L-Methionine in the cytosol. aminopeptidase (EC 3.4.13.18), encoded by (peg.1292) or (peg.3362) or (peg.4449) or (peg.4479) or (peg.4899).
- H2O + L-alanylglycine ⇌ Glycine + L-Alanine in the cytosol. aminopeptidase (EC 3.4.13.18), encoded by (peg.1292) or (peg.3362) or (peg.4449) or (peg.4479) or (peg.4899).
- H2O + Gly-Gln ⇌ Glycine + L-Glutamine in the cytosol. aminopeptidase (EC 3.4.13.18), encoded by (peg.1292) or (peg.3362) or (peg.4449) or (peg.4479) or (peg.4899).
- H2O + O2 + Glycine → NH3 + H2O2 + Glyoxalate in the cytosol. Aminoacetic acid:oxygen oxidoreductase (deaminating) (EC 1.4.3.3), encoded by peg.5281.
- H2O + NAD + Glyoxalate ⇌ NADH + 2 H+ + Oxalate in the cytosol. aldehyde dehydrogenase (glyoxylate, NAD), encoded by (peg.3141) or (peg.5217).
- Glycolate + Ubiquinone-8 ⇌ Glyoxalate + Ubiquinol-8 in the cytosol. Glycolate oxidase, encoded by peg.5671 and peg.5672 and peg.5673.
- 2 Glyoxalate + H+ → CO2 + Tartronate semialdehyde in the cytosol. Glyoxylate carboxy-lyase (dimerizing) (EC 4.1.1.47), encoded by peg.4172.
- NADP + Glycerate ⇌ NADPH + H+ + Tartronate semialdehyde in the cytosol. (R)-Glycerate:NADP+ oxidoreductase (EC 1.1.1.60), encoded by (peg.1443) or (peg.4170).
- Hydroxypyruvate ⇌ Tartronate semialdehyde in the cytosol. Hydroxypyruvate ketol-isomerase (EC 5.3.1.22), encoded by (peg.1447) or (peg.4171).
- H2O + 2 ATP + L-Glutamine + H2CO3 → 2 ADP + Phosphate + L-Glutamate + H+ + Carbamoylphosphate in the cytosol. Carbon-dioxide:L-glutamine amido-ligase (ADP-forming, (EC 6.3.5.5), encoded by peg.3885 and peg.3887.
- L-Aspartate + Carbamoylphosphate → Phosphate + 2 H+ + N-Carbamoyl-L-aspartate in the cytosol. Carbamoyl-phosphate:L-aspartate carbamoyltransferase (EC 2.1.3.2), encoded by (peg.1087) or (peg.4893).
- H2O + S-Dihydroorotate ⇌ H+ + N-Carbamoyl-L-aspartate in the cytosol. (S)-Dihydroorotate amidohydrolase (EC 3.5.2.3), encoded by (peg.4892) or (peg.5229).
- ATP + L-Alanine + UDP-MurNAc → ADP + Phosphate + H+ + UDP-N-acetylmuramoyl-L-alanine in the cytosol. UDP-N-acetylmuramate:L-alanine ligase (ADP-forming) (EC 6.3.2.8), encoded by peg.5618.
- ATP + D-Glutamate + UDP-N-acetylmuramoyl-L-alanine → ADP + Phosphate + H+ + UDP-N-acetylmuramoyl-L-alanyl-D-glutamate in the cytosol. UDP-N-acetylmuramoyl-L-alanine:D-glutamate ligase(ADP-forming) (EC 6.3.2.9), encoded by peg.5620.
- H2O + Ala-Leu ⇌ L-Alanine + L-Leucine in the cytosol. aminopeptidase (EC 3.4.13.18), encoded by (peg.1292) or (peg.3362) or (peg.4449) or (peg.4479) or (peg.4899).
- H2O + ala-L-asp-L ⇌ L-Alanine + L-Aspartate in the cytosol. aminopeptidase (EC 3.4.13.18), encoded by (peg.1292) or (peg.3362) or (peg.4449) or (peg.4479) or (peg.4899).
- H2O + O2 + L-Aspartate → NH3 + H2O2 + Oxaloacetate in the cytosol. L-Aspartic acid:oxygen oxidoreductase (deaminating) (EC 1.4.3.2), encoded by peg.3288.
- H2O + L-Methionine + trdox ⇌ L-Methionine S-oxide + trdrd in the cytosol. L-methionine:oxidized-thioredoxin S-oxidoreductase (EC 1.8.4.13), encoded by peg.3133.
- GTP + trdrd → H2O + dGTP + trdox in the cytosol. Ribonucleotide reductase: GTP (EC 1.17.4.2), encoded by peg.4329.
- ATP + dGDP ⇌ ADP + dGTP in the cytosol. ATP:nucleoside-diphosphate phosphatransferase (EC 2.7.4.6), encoded by peg.4362.
- CDP + trdrd → H2O + dCDP + trdox in the cytosol. 2'-Deoxycytidine diphosphate:oxidized-thioredoxin 2'-oxidoreductase (EC 1.17.4.1), encoded by peg.5551 and peg.5552.
- ATP + trdrd → H2O + dATP + trdox in the cytosol. Ribonucleotide reductase: ATP (EC 1.17.4.2), encoded by peg.4329.
- dATP + GMP ⇌ GDP + dADP in the cytosol. guanylate kinase (GMP:dATP) (EC 2.7.4.8), encoded by (peg.4931) or (peg.5058).
- ATP + dADP ⇌ ADP + dATP in the cytosol. ATP:nucleoside-diphosphate phosphatransferase (EC 2.7.4.6), encoded by peg.4362.
- CTP + trdrd → H2O + dCTP + trdox in the cytosol. Ribonucleotide reductase: CTP (EC 1.17.4.2), encoded by peg.4329.
- GDP + trdrd → H2O + dGDP + trdox in the cytosol. Ribonucleotide reductase: GDP (EC 1.17.4.1), encoded by peg.5551 and peg.5552.
- ADP + trdrd → H2O + dADP + trdox in the cytosol. Ribonucleotide reductase: ADP (EC 1.17.4.1), encoded by peg.5551 and peg.5552.
- UDP + trdrd → H2O + dUDP + trdox in the cytosol. 2'-Deoxyuridine 5'-diphosphate:oxidized-thioredoxin (EC 1.17.4.1), encoded by peg.5551 and peg.5552.
- ATP + dUMP ⇌ ADP + dUDP in the cytosol. ATP:dTMP phosphotransferase (EC 2.7.4.4), encoded by peg.4476.
- UTP + trdrd → H2O + dUTP + trdox in the cytosol. Ribonucleotide reductase: UTP (EC 1.17.4.2), encoded by peg.4329.
- H2O2 + trdrd → 2 H2O + trdox in the cytosol. hydrogen peroxide reductase (thioredoxin) (EC 1.11.1.-), encoded by peg.4349.
- ATP + L-Tyrosine + L-Cysteine + 1-deoxy-D-xylulose5-phosphate → H2O + CO2 + PPi + AMP + L-Alanine + 4-Methyl-5--2-phosphoethyl-thiazole + 4-Hydroxy-benzylalcohol in the cytosol. thiazole phosphate synthesis, encoded by (peg.1367 and peg.5279) or (peg.2122 and peg.5279) or (peg.4511 and peg.5279) or (peg.4597 and peg.5279) or (peg.5279 and peg.568).
- H+ [extracellular] + L-Tyrosine [extracellular] ⇌ H+ [cytosol] + L-Tyrosine [cytosol]. TYRt6 (EC 2.A.3.1.-), encoded by peg.512.
- H2O + L-Cysteine → NH3 + Pyruvate + H2S in the cytosol. L-Cysteine L-homocysteine-lyase (deaminating) (EC 4.4.1.1), encoded by peg.4394.
- L-Phenylalanine [extracellular] + H+ [extracellular] ⇌ L-Phenylalanine [cytosol] + H+ [cytosol]. PHEt6 (EC 2.A.3.1.-), encoded by peg.3244 and peg.512.
- H2O + NADP + 4-Oxobutanoate ⇌ NADPH + Succinate + 2 H+ in the cytosol. Succinate-semialdehyde:NADP+ oxidoreductase (EC 1.2.1.16, 1.2.1.79), encoded by (peg.4680) or (peg.655).
- Succinyl-CoA + Naphthyl-2-methyl-succinic acid ⇌ Succinate + Naphthyl-2-methyl-succinyl-CoA in the cytosol. rxn04713 (EC 2.8.3.-), encoded by peg.3719 and peg.3720.
- Fumarate + Menaquinol 8 ⇌ Succinate + Menaquinone 8 in the cytosol. fumarate reductase (EC 1.3.99.1), encoded by peg.1766 and peg.1767 and peg.1768 and peg.1769.
- Succinate [extracellular] + H+ [extracellular] ⇌ Succinate [cytosol] + H+ [cytosol]. succinate transporter in/out via proton symport (EC 2.A.56.-.-), encoded by (peg.2200) or (peg.2356) or (peg.5318).
- Fumarate + 2-Demethylmenaquinol 8 ⇌ Succinate + 2-Demethylmenaquinone 8 in the cytosol. fumarate reductase (EC 1.3.99.1), encoded by peg.1766 and peg.1767 and peg.1768 and peg.1769.
- Succinate + Ubiquinone-8 ⇌ Fumarate + Ubiquinol-8 in the cytosol. succinate dehydrogenase (irreversible) (EC 1.3.99.1), encoded by peg.1766 and peg.1767 and peg.1768 and peg.1769.
- H+ [extracellular] + Fumarate [extracellular] ⇌ H+ [cytosol] + Fumarate [cytosol]. fumarate transport in/out via proton symport (EC 2.A.56.-.-), encoded by (peg.2200) or (peg.2356) or (peg.5318).
- NADH + H+ + 2-Demethylmenaquinone 8 → NAD + 2-Demethylmenaquinol 8 in the cytosol. NADH dehydrogenase (demethylmenaquinone-8 & 0 protons) (EC 1.6.5.2, 1.6.5.3), encoded by peg.1818.
- DMSO + 2-Demethylmenaquinol 8 ⇌ H2O + Methyl sulfide + 2-Demethylmenaquinone 8 in the cytosol. Dimethyl sulfoxide reductase (Demethylmenaquinol 8), encoded by peg.1640 and peg.1641 and peg.1642.
- DMSO + Menaquinol 8 ⇌ H2O + Methyl sulfide + Menaquinone 8 in the cytosol. Dimethyl sulfoxide reductase (Menaquinol 8), encoded by peg.1640 and peg.1641 and peg.1642.
- NADH + H+ + Menaquinone 8 → NAD + Menaquinol 8 in the cytosol. NADH dehydrogenase (menaquinone-8 & 0 protons) (EC 1.6.5.3), encoded by peg.1818.
- 0.5 O2 [cytosol] + 2 H+ [cytosol] + Menaquinol 8 [cytosol] → H2O [cytosol] + 2 H+ [extracellular] + Menaquinone 8 [cytosol]. cytochrome oxidase bd (menaquinol-8: 2 protons), encoded by (peg.1404) or (peg.1769) or (peg.1943 and peg.1944 and peg.1945 and peg.1946) or (peg.2578 and peg.2617) or (peg.4540 and peg.4541) or (peg.4542 and peg.4543) or (peg.5195 and peg.5196).
- 2 H+ [cytosol] + Nitrate [cytosol] + Menaquinol 8 [cytosol] ⇌ H2O [cytosol] + 2 H+ [extracellular] + Nitrite [cytosol] + Menaquinone 8 [cytosol]. Nitrate reductase (Menaquinol-8), encoded by (peg.1224) or (peg.1226) or (peg.2625) or (peg.2627) or (peg.4255).
- H2O + NO + Oxidized azurin ⇌ 2 H+ + Nitrite + Reduced azurin in the cytosol. Reduced azurin:oxygen oxidoreductase (EC 1.7.2.1), encoded by (peg.1326) or (peg.1362).
- 3 NADPH + 5 H+ + Nitrite → 2 H2O + 3 NADP + NH3 in the cytosol. ammonium-hydroxide:NAD(P)+ oxidoreductase (EC 1.7.1.4), encoded by (peg.1225 and peg.1226) or (peg.2626 and peg.2627).
- 3 NADH + 5 H+ + Nitrite → 2 H2O + 3 NAD + NH3 in the cytosol. ammonium-hydroxide:NADP+ oxidoreductase (EC 1.7.1.4), encoded by peg.1225 and peg.1226.
- 2 H+ [cytosol] + Nitrate [cytosol] + Ubiquinol-8 [cytosol] ⇌ H2O [cytosol] + 2 H+ [extracellular] + Nitrite [cytosol] + Ubiquinone-8 [cytosol]. Nitrate reductase (Ubiquinol-8) (EC 1.7.99.4), encoded by (peg.1224) or (peg.2625) or (peg.4255).
- H+ [extracellular] + Nitrite [extracellular] ⇌ H+ [cytosol] + Nitrite [cytosol]. nitrite transport in via proton symport, encoded by (peg.1194) or (peg.1227) or (peg.4243 and peg.4244) or (peg.5269).
- L-Lactate + Menaquinone 8 → Pyruvate + Menaquinol 8 in the cytosol. L-Lactate dehydrogenase (menaquinone) (EC 1.1.2.3), encoded by (peg.1541) or (peg.1847) or (peg.2171).
- H+ + (CH3)3NO + Menaquinol 8 ⇌ H2O + (CH3)3N + Menaquinone 8 in the cytosol. Trimethylamine N-oxide reductase (menaquinol 8), encoded by peg.1640 and peg.1641 and peg.1642.
- H+ + (CH3)3NO + 2-Demethylmenaquinol 8 ⇌ H2O + (CH3)3N + 2-Demethylmenaquinone 8 in the cytosol. Trimethylamine N-oxide reductase (demethylmenaquinol 8), encoded by peg.1640 and peg.1641 and peg.1642.
- Glycolate + 2-Demethylmenaquinone 8 → Glyoxalate + 2-Demethylmenaquinol 8 in the cytosol. Glycolate oxidase, encoded by peg.5671 and peg.5672 and peg.5673.
- Glycerol-3-phosphate + 2-Demethylmenaquinone 8 → Glycerone-phosphate + 2-Demethylmenaquinol 8 in the cytosol. glycerol-3-phosphate dehydrogenase (demethylmenaquinone-8) (EC 1.1.5.3, 1.1.99.5), encoded by peg.2521.
- S-Adenosyl-L-methionine + 2-Demethylmenaquinone 8 → S-Adenosyl-homocysteine + H+ + Menaquinone 8 in the cytosol. S-adenosylmethione:2-demethylmenaquinone methyltransferase, encoded by (peg.2402) or (peg.3122).